One subsystem of iCN718 strain model 470.1311, a genome-scale metabolic model of Acinetobacter baumannii strain 470.1311: 3 reactions and 2 genes.

reaction | equation | compartment | EC | gene rule | PMID
Trehalose-6-phosphate hydrolase | H2O + Alpha,alpha'-Trehalose 6-phosphate → D-Glucose 6-phosphate + D-Glucose | cytosol | 3.2.1.122, 3.2.1.93 | - | -
Alpha,alpha-trehalose-phosphate synthase (UDP-forming) | D-Glucose 6-phosphate + UDPglucose ⇌ H+ + Alpha,alpha'-Trehalose 6-phosphate + UDP C9H11N2O12P2 | cytosol | 2.4.1.15 | ABAYE3007 | -
Trehalose-phosphatase | H2O + Alpha,alpha'-Trehalose 6-phosphate → Phosphate + Trehalose | cytosol | 3.1.3.12 | ABAYE3006 | -

Subsystem: Starch and sucrose metabolism